A KEGG organism pathway
Organism: Brachybacterium avium (Prokaryotes > Bacteria > Actinomycetota > Brachybacterium)
Projected from a reference pathway through KEGG orthologs, so not all of it need apply to this organism.
Only part of this genome's gene assignments is listed here.

Reactions:
Hydrogen sulfide => L-Cysteine. O-Acetyl-L-serine + Hydrogen sulfide <=> L-Cysteine + Acetate (R00897, EC 2.5.1.47). Catalysed by cysteine synthase: CFK39_07450, cysK (CFK39_14115).

This pathway is Sulfur cycle - Brachybacterium avium.
KEGG pathway brv01320
Class: Pathway map

Sulfur is one of the six most common chemical elements CHNOPS that constitute living organisms. This map shows a biogeochemical cycle of sulfur compounds and how different microorganisms are responsible for chemical transformations under different environments including atmospheric, hydrospheric and lithospheric environments. Details of chemical reactions and responsible enzymes are shown in map00920 for Sulfur metabolism. Here chemical transformations are represented by KEGG modules, including sulfur reduction from elemental sulfur to hydrogen sulfide by sulfur-reducing bacteria and archaea, sulfide oxidation from hydrogen sulfide to elemental sulfur by sulfur-oxidizing phototrophs, sulfur oxidataion from thiosulfate to sulfate by sulfur-oxidizing chemotrophs, dissimilatory sulfate reduction by sulfate-reducing bacteria and archaea, and assimilatory sulfate reduction by both prokaryotes and eukaryotes excluding animals.

Modules complete in this genome:
Cysteine biosynthesis, serine => cysteine (M00021)
